One subsystem of output_orthofinder_from_HS (PaulineGHG/aucomana), a genome-scale metabolic model of an organism or community that the file does not name: 3 reactions and 4 genes.

1. adenine deaminase
   H+ + adenine + H2O → ammonium + hypoxanthine  (cytosol)
   Genes: SF3796

2. hypoxanthine phosphoribosyltransferase
   hypoxanthine + 5-phospho-α-D-ribose 1-diphosphate → IMP + diphosphate  (cytosol)
   Genes: (SF0122) or (SF0286)

3. adenine phosphoribosyltransferase
   adenine + 5-phospho-α-D-ribose 1-diphosphate → AMP + diphosphate  (cytosol)
   Genes: SF0414

Genes: SF3796, SF0414, SF0122, SF0286

Subsystem: adenine salvage